SRR9220374.asm1 (Gibbons-Lab/2021_microbiome_course_data): Aromatic Compounds Degradation, Nicotinic acid pathway
Organism: an organism or community that the file does not name
6 reactions and 1 gene.
The model file names no subsystems; reactions are grouped by the subsystem or pathway that their identifiers have in BiGG, VMH, KEGG or MetaCyc, so a group may be only a fragment of its pathway.

reaction | equation | compartment | EC | gene rule | PMID
NACHY: Nicotinic acid 6 Hydroxylase | Nicotinate + 0.5 O2 → 6-Hydroxynicotinate | cytosol | - | k141_78_52 | -
6HNACMO: 6 hydroxynicotinic acid monooxygenase | 6-Hydroxynicotinate + 2 H+ + Nicotinamide adenine dinucleotide - reduced + O2 → CO2 + 2,5-Dihydroxypyridine + H2O + Nicotinamide adenine dinucleotide | cytosol | 1.14.13.114 | - | -
PYRDOX: 2 5 dihydroxypyridine dioxygenase | 2,5-Dihydroxypyridine + O2 → H+ + N-Formyl maleamic acid | cytosol | 1.13.11.9 | - | -
NFMLDF: N Formyl maleate deformylase | H2O + N-Formyl maleamic acid → Formate + H+ + Maleamate | cytosol | 3.5.1.106 | - | -
PYRZAM: Pyrazinamidase | H2O + Maleamate → Maleate + Ammonium | cytosol | 3.5.1.107 | - | -
MALEI: Maleate cis trans isomerase | Maleate ⇌ Fumarate | cytosol | 5.2.1.1 | - | -